SRR9206203.asm1 (Gibbons-Lab/2021_microbiome_course_data): Membrane bioenergetics
Organism: an organism or community that the file does not name
4 reactions and 4 genes.
The model file names no subsystems; reactions are grouped by the subsystem or pathway that their identifiers have in BiGG, VMH, KEGG or MetaCyc, so a group may be only a fragment of its pathway.

1. FMN reductase  NADPH dependent (FMNRy)
   FMN C17H19N4O9P + H+ + NADPH -> Flavin mononucleotide reduced C17H21N4O9P + NADP+  (cytosol)
   Genes: k141_462_84

2. Menaquinol oxidase  71 protons (CYTB_B2)
   2 H+ [cytosol] + Menaquinol 7 [cytosol] + 0.5 O2 [cytosol] -> H2O [cytosol] + 2 H+ [extracellular space] + Menaquinone 7 [cytosol]
   Genes: k141_16_63

3. NADH dehydrogenase  Menaquinone 7  no proton (NADH4)
   H+ + Menaquinone 7 + NADH -> Menaquinol 7 + NAD+  (cytosol)
   Genes: k141_373_26

4. Nitrate reductase (NTR3B)
   2 H+ [cytosol] + Menaquinol 7 [cytosol] + Nitrate [cytosol] -> H2O [cytosol] + 2 H+ [extracellular space] + Menaquinone 7 [cytosol] + Nitrite [cytosol]
   Genes: k141_433_7

Genes: k141_16_63, k141_462_84, k141_373_26, k141_433_7